# Biosynthesis of cofactors - Methylovirgula ligni (part 2 of 2)
KEGG pathway mlg01240
Organism: Methylovirgula ligni (Prokaryotes > Bacteria > Alphaproteobacteria > Methylovirgula)
Genes are placed on KEGG's reference pathway by orthology. The organism may not use every step.

[Riboflavin biosynthesis, plants and bacteria, GTP => riboflavin/FMN/FAD (module M00125, partly present)]
(9) FMN => FAD. ATP + FMN <=> Diphosphate + FAD (R00161, EC 2.7.7.2). Catalysed by riboflavin kinase / FMN adenylyltransferase: CWB41_09560.

[Pimeloyl-ACP biosynthesis, BioC-BioH pathway, malonyl-ACP => pimeloyl-ACP (module M00572, partly present)]
(1) Malonyl-[acyl-carrier protein] => Malonyl-[acp] methyl ester. Reaction R09543. No gene is listed for this step.
(2) Malonyl-[acp] methyl ester => 3-Ketoglutaryl-[acp] methyl ester. Malonyl-[acp] methyl ester + Malonyl-[acyl-carrier protein] <=> 3-Ketoglutaryl-[acp] methyl ester + CO2 + Acyl-carrier protein (R10115, EC 2.3.1.179, 2.3.1.41). Catalysed by 3-oxoacyl-[acyl-carrier-protein] synthase I: CWB41_03250; 3-oxoacyl-[acyl-carrier-protein] synthase II: fabF (CWB41_12830).
(3) 3-Ketoglutaryl-[acp] methyl ester => 3-Hydroxyglutaryl-[acp] methyl ester. 3-Ketoglutaryl-[acp] methyl ester + NADPH + H+ <=> 3-Hydroxyglutaryl-[acp] methyl ester + NADP+ (R10116, EC 1.1.1.100). Catalysed by 3-oxoacyl-[acyl-carrier protein] reductase: CWB41_06805, CWB41_08315, fabG (CWB41_12820), CWB41_13275, CWB41_13335.
(4) 3-Hydroxyglutaryl-[acp] methyl ester => Enoylglutaryl-[acp] methyl ester. 3-Hydroxyglutaryl-[acp] methyl ester <=> Enoylglutaryl-[acp] methyl ester + H2O (R10117, EC 4.2.1.59). Catalysed by 3-hydroxyacyl-[acyl-carrier-protein] dehydratase: fabZ (CWB41_12650).
(5) Enoylglutaryl-[acp] methyl ester => Glutaryl-[acp] methyl ester. Enoylglutaryl-[acp] methyl ester + NADPH + H+ <=> Glutaryl-[acp] methyl ester + NADP+ (R10118, EC 1.3.1.10). Catalysed by enoyl-[acyl-carrier protein] reductase I: CWB41_03255, CWB41_08650, CWB41_15380.
(6) Glutaryl-[acp] methyl ester => 3-Ketopimeloyl-[acp] methyl ester. Glutaryl-[acp] methyl ester + Malonyl-[acyl-carrier protein] <=> 3-Ketopimeloyl-[acp] methyl ester + CO2 + Acyl-carrier protein (R10119, EC 2.3.1.179, 2.3.1.41). Catalysed by 3-oxoacyl-[acyl-carrier-protein] synthase I: CWB41_03250; 3-oxoacyl-[acyl-carrier-protein] synthase II: fabF.
(7) 3-Ketopimeloyl-[acp] methyl ester => 3-Hydroxypimeloyl-[acp] methyl ester. 3-Ketopimeloyl-[acp] methyl ester + NADPH + H+ <=> 3-Hydroxypimeloyl-[acp] methyl ester + NADP+ (R10120, EC 1.1.1.100). Catalysed by 3-oxoacyl-[acyl-carrier protein] reductase: CWB41_06805, CWB41_08315, fabG, CWB41_13275, CWB41_13335.
(8) 3-Hydroxypimeloyl-[acp] methyl ester => Enoylpimeloyl-[acp] methyl ester. 3-Hydroxypimeloyl-[acp] methyl ester <=> Enoylpimeloyl-[acp] methyl ester + H2O (R10121, EC 4.2.1.59). Catalysed by 3-hydroxyacyl-[acyl-carrier-protein] dehydratase: fabZ.
(9) Enoylpimeloyl-[acp] methyl ester => Pimeloyl-[acyl-carrier protein] methyl ester. Enoylpimeloyl-[acp] methyl ester + NADPH + H+ <=> Pimeloyl-[acyl-carrier protein] methyl ester + NADP+ (R10122, EC 1.3.1.10). Catalysed by enoyl-[acyl-carrier protein] reductase I: CWB41_03255, CWB41_08650, CWB41_15380.
(10) Pimeloyl-[acyl-carrier protein] methyl ester => Pimeloyl-[acyl-carrier protein]. Reaction R09725. No gene is listed for this step.

[De novo pyrimidine biosynthesis, glutamine (+ PRPP) => UMP (module M00051, partly present)]
(1) L-Glutamine => Carbamoyl phosphate. 2 ATP + L-Glutamine + HCO3- + H2O <=> 2 ADP + Orthophosphate + L-Glutamate + Carbamoyl phosphate (R00575, EC 6.3.5.5). Catalysed by carbamoyl-phosphate synthase large subunit: CWB41_05800; carbamoyl-phosphate synthase small subunit: CWB41_02815.
(2) Carbamoyl phosphate => N-Carbamoyl-L-aspartate. Carbamoyl phosphate + L-Aspartate <=> Orthophosphate + N-Carbamoyl-L-aspartate (R01397, EC 2.1.3.2). Catalysed by aspartate carbamoyltransferase catalytic subunit: pyrB (CWB41_12545).
(3) N-Carbamoyl-L-aspartate => (S)-Dihydroorotate. (S)-Dihydroorotate + H2O <=> N-Carbamoyl-L-aspartate (R01993, EC 3.5.2.3). Catalysed by dihydroorotase: CWB41_12550, CWB41_15415.
(4) (S)-Dihydroorotate => Orotate. (S)-Dihydroorotate + Quinone <=> Orotate + Hydroquinone (R01868, EC 1.3.5.2). Catalysed by dihydroorotate dehydrogenase: CWB41_03605.
(5) Orotate + 5-Phospho-alpha-D-ribose 1-diphosphate => Orotidine 5'-phosphate. Orotidine 5'-phosphate + Diphosphate <=> Orotate + 5-Phospho-alpha-D-ribose 1-diphosphate (R01870, EC 2.4.2.10). Catalysed by orotate phosphoribosyltransferase: CWB41_12480.
(6) Orotidine 5'-phosphate => UMP. Orotidine 5'-phosphate <=> UMP + CO2 (R00965, EC 4.1.1.23). Catalysed by orotidine-5'-phosphate decarboxylase: CWB41_04100.

[Thiamine biosynthesis, prokaryotes, AIR (+ DXP/glycine) => TMP/TPP (module M00895, partly present)]
(1) Sulfur-carrier protein => Adenylyl-[sulfur-carrier protein]. Reaction R07459. No gene is listed for this step.
(2) Adenylyl-[sulfur-carrier protein] => Thiocarboxy-[sulfur-carrier protein]. Reaction R07461. No gene is listed for this step.
(3) New starting compound: Glycine => Iminoglycine. Glycine + Oxygen <=> Iminoglycine + Hydrogen peroxide (R07463, EC 1.4.3.19). Catalysed by glycine oxidase: CWB41_09120.
(4) 1-Deoxy-D-xylulose 5-phosphate + Iminoglycine + Thiocarboxy-[sulfur-carrier protein] => 2-[(2R,5Z)-2-Carboxy-4-methylthiazol-5(2H)-ylidene]ethyl phosphate. 1-Deoxy-D-xylulose 5-phosphate + Iminoglycine + Thiocarboxy-[sulfur-carrier protein] <=> 2-[(2R,5Z)-2-Carboxy-4-methylthiazol-5(2H)-ylidene]ethyl phosphate + Sulfur-carrier protein + 2 H2O (R10247, EC 2.8.1.10). Catalysed by thiazole synthase: CWB41_09130.
(5) 2-[(2R,5Z)-2-Carboxy-4-methylthiazol-5(2H)-ylidene]ethyl phosphate => 2-(2-Carboxy-4-methylthiazol-5-yl)ethyl phosphate. Reaction R09977. No gene is listed for this step.
(6) New starting compound: Aminoimidazole ribotide => 4-Amino-2-methyl-5-(phosphooxymethyl)pyrimidine. Aminoimidazole ribotide + S-Adenosyl-L-methionine <=> 4-Amino-2-methyl-5-(phosphooxymethyl)pyrimidine + 5'-Deoxyadenosine + L-Methionine + Formate + CO (R03472, EC 4.1.99.17). Catalysed by phosphomethylpyrimidine synthase: CWB41_05230.
(7) 4-Amino-2-methyl-5-(phosphooxymethyl)pyrimidine => 4-Amino-5-hydroxymethyl-2-methylpyrimidine diphosphate. ATP + 4-Amino-2-methyl-5-(phosphooxymethyl)pyrimidine <=> ADP + 4-Amino-5-hydroxymethyl-2-methylpyrimidine diphosphate (R04509, EC 2.7.4.7). Catalysed by hydroxymethylpyrimidine/phosphomethylpyrimidine kinase: thiD (CWB41_05915).
(8) 4-Amino-5-hydroxymethyl-2-methylpyrimidine diphosphate + 2-(2-Carboxy-4-methylthiazol-5-yl)ethyl phosphate => Thiamin monophosphate. 4-Amino-5-hydroxymethyl-2-methylpyrimidine diphosphate + 2-(2-Carboxy-4-methylthiazol-5-yl)ethyl phosphate <=> Thiamin monophosphate + Diphosphate + CO2 (R10712, EC 2.5.1.3). Catalysed by thiamine-phosphate pyrophosphorylase: CWB41_09075, CWB41_09135.
(9) Thiamin monophosphate => Thiamin diphosphate. ATP + Thiamin monophosphate <=> ADP + Thiamin diphosphate (R00617, EC 2.7.4.16). Catalysed by thiamine-monophosphate kinase: thiL (CWB41_10350).

[Ubiquinone biosynthesis, prokaryotes, chorismate (+ polyprenyl-PP) => ubiquinol (module M00117, partly present)]
(1) Chorismate <=> 4-Hydroxybenzoate. Reaction R01302. No gene is listed for this step.
(2) 4-Hydroxybenzoate + all-trans-Polyprenyl diphosphate => 4-Hydroxy-3-polyprenylbenzoate. all-trans-Polyprenyl diphosphate + 4-Hydroxybenzoate <=> 4-Hydroxy-3-polyprenylbenzoate + Diphosphate (R05000, EC 2.5.1.39). Catalysed by 4-hydroxybenzoate polyprenyltransferase: CWB41_15110.
(3) 4-Hydroxy-3-polyprenylbenzoate => 2-Polyprenylphenol. Reaction R04985. No gene is listed for this step.
(4) 2-Polyprenylphenol => 2-Polyprenyl-6-hydroxyphenol. Reaction R08768. No gene is listed for this step.
(5) 2-Polyprenyl-6-hydroxyphenol => 2-Polyprenyl-6-methoxyphenol. 2-Polyprenyl-6-hydroxyphenol + S-Adenosyl-L-methionine <=> 2-Polyprenyl-6-methoxyphenol + S-Adenosyl-L-homocysteine (R08769, EC 2.1.1.222). Catalysed by 2-polyprenyl-6-hydroxyphenyl methylase / 3-demethylubiquinone-9 3-methyltransferase: CWB41_03635.
(6) 2-Polyprenyl-6-methoxyphenol => 2-Methoxy-6-all-trans-polyprenyl-1,4-benzoquinol. 2-Polyprenyl-6-methoxyphenol + Oxygen <=> 2-Methoxy-6-all-trans-polyprenyl-1,4-benzoquinol + H2O (R12658, EC 1.14.13.-). Catalysed by 2-octaprenyl-6-methoxyphenol hydroxylase: CWB41_11410.
(7) 2-Methoxy-6-all-trans-polyprenyl-1,4-benzoquinol => 5-Methoxy-2-methyl-3-(all-trans-polyprenyl)benzene-1,4-diol. S-Adenosyl-L-methionine + 2-Methoxy-6-all-trans-polyprenyl-1,4-benzoquinol <=> S-Adenosyl-L-homocysteine + 5-Methoxy-2-methyl-3-(all-trans-polyprenyl)benzene-1,4-diol (R09737, EC 2.1.1.201). Catalysed by demethylmenaquinone methyltransferase / 2-methoxy-6-polyprenyl-1,4-benzoquinol methylase: CWB41_02075.
(8) 5-Methoxy-2-methyl-3-(all-trans-polyprenyl)benzene-1,4-diol => 3-Demethylubiquinol. Reaction R12067. No gene is listed for this step.
(9) 3-Demethylubiquinol => Ubiquinol. S-Adenosyl-L-methionine + 3-Demethylubiquinol <=> S-Adenosyl-L-homocysteine + Ubiquinol (R12657, EC 2.1.1.64). Catalysed by 2-polyprenyl-6-hydroxyphenyl methylase / 3-demethylubiquinone-9 3-methyltransferase: CWB41_03635.

[Pyridoxal phosphate biosynthesis, erythrose-4P => pyridoxal-P (module M00124, partly present)]
(1) D-Erythrose 4-phosphate <=> 4-Phospho-D-erythronate. Reaction R01825. No gene is listed for this step.
(2) 4-Phospho-D-erythronate <=> 2-Oxo-3-hydroxy-4-phosphobutanoate. Reaction R04210. No gene is listed for this step.
(3) 2-Oxo-3-hydroxy-4-phosphobutanoate <=> O-Phospho-4-hydroxy-L-threonine. O-Phospho-4-hydroxy-L-threonine + 2-Oxoglutarate <=> 2-Oxo-3-hydroxy-4-phosphobutanoate + L-Glutamate (R05085, EC 2.6.1.52). Catalysed by phosphoserine aminotransferase: CWB41_00230.
(4) O-Phospho-4-hydroxy-L-threonine => 2-Amino-3-oxo-4-phosphonooxybutyrate. O-Phospho-4-hydroxy-L-threonine + NAD+ <=> 2-Amino-3-oxo-4-phosphonooxybutyrate + NADH + H+ (R05681, EC 1.1.1.262). Catalysed by 4-hydroxythreonine-4-phosphate dehydrogenase: CWB41_12855.
(5) 2-Amino-3-oxo-4-phosphonooxybutyrate => 3-Amino-2-oxopropyl phosphate. 2-Amino-3-oxo-4-phosphonooxybutyrate <=> 3-Amino-2-oxopropyl phosphate + CO2 (R07406, EC 1.1.1.262). Catalysed by 4-hydroxythreonine-4-phosphate dehydrogenase: CWB41_12855.
(6) 3-Amino-2-oxopropyl phosphate => Pyridoxine phosphate. 3-Amino-2-oxopropyl phosphate + 1-Deoxy-D-xylulose 5-phosphate <=> Pyridoxine phosphate + Orthophosphate + 2 H2O (R05838, EC 2.6.99.2). Catalysed by pyridoxine 5-phosphate synthase: CWB41_10200.
(7) Pyridoxine phosphate => Pyridoxal phosphate. Pyridoxine phosphate + Oxygen <=> Hydrogen peroxide + Pyridoxal phosphate (R00278, EC 1.4.3.5). Catalysed by pyridoxamine 5'-phosphate oxidase: pdxH (CWB41_15400).

[Pantothenate biosynthesis, valine/L-aspartate => pantothenate (module M00119, partly present)]
(1) L-Valine <=> 3-Methyl-2-oxobutanoic acid. L-Valine + 2-Oxoglutarate <=> 3-Methyl-2-oxobutanoic acid + L-Glutamate (R01214, EC 2.6.1.42). Catalysed by branched-chain amino acid aminotransferase: CWB41_00645, CWB41_06320, CWB41_08340.
(2) 3-Methyl-2-oxobutanoic acid => 2-Dehydropantoate. 5,10-Methylenetetrahydrofolate + 3-Methyl-2-oxobutanoic acid + H2O <=> Tetrahydrofolate + 2-Dehydropantoate (R01226, EC 2.1.2.11). Catalysed by 3-methyl-2-oxobutanoate hydroxymethyltransferase: panB (CWB41_03595).
(3) 2-Dehydropantoate => (R)-Pantoate. (R)-Pantoate + NADP+ <=> 2-Dehydropantoate + NADPH + H+ (R02472, EC 1.1.1.169). Catalysed by 2-dehydropantoate 2-reductase: CWB41_10545, CWB41_14410.
(4) New starting compound: L-Aspartate => beta-Alanine. Reaction R00489. No gene is listed for this step.
(5) (R)-Pantoate + beta-Alanine => Pantothenate. ATP + (R)-Pantoate + beta-Alanine <=> AMP + Diphosphate + Pantothenate (R02473, EC 6.3.2.1). Catalysed by pantoate--beta-alanine ligase: CWB41_11970.

[Methanofuran biosynthesis (module M00935, partly present)]
(1) D-Glyceraldehyde 3-phosphate => (5-Formylfuran-3-yl)methyl phosphate. (5-Formylfuran-3-yl)methyl phosphate + Orthophosphate + 2 H2O <=> 2 D-Glyceraldehyde 3-phosphate (R10935, EC 4.2.3.153). Catalysed by (5-formylfuran-3-yl)methyl phosphate synthase: CWB41_06090.
(2) (5-Formylfuran-3-yl)methyl phosphate => [5-(Aminomethyl)furan-3-yl]methyl phosphate. Reaction R11038. No gene is listed for this step.
(3) [5-(Aminomethyl)furan-3-yl]methyl phosphate => [5-(Aminomethyl)furan-3-yl]methyl diphosphate. [5-(Aminomethyl)furan-3-yl]methyl phosphate + ATP <=> [5-(Aminomethyl)furan-3-yl]methyl diphosphate + ADP (R11039, EC 2.7.4.31). Catalysed by 5-(aminomethyl)-3-furanmethanol phosphate kinase: CWB41_06085.
(4) New starting compound: L-Tyrosine => Tyramine. Reaction R00736. No gene is listed for this step.
(5) Tyramine => gamma-Glutamyltyramine. Reaction R10902. No gene is listed for this step.
(6) [5-(Aminomethyl)furan-3-yl]methyl diphosphate + gamma-Glutamyltyramine => (4-{4-[2-(gamma-L-Glutamylamino)ethyl]phenoxymethyl}furan-2-yl)methanamine. [5-(Aminomethyl)furan-3-yl]methyl diphosphate + gamma-Glutamyltyramine <=> (4-{4-[2-(gamma-L-Glutamylamino)ethyl]phenoxymethyl}furan-2-yl)methanamine + Diphosphate (R11040, EC 2.5.1.131). Catalysed by (4-(4-[2-(gamma-L-glutamylamino)ethyl]phenoxymethyl)furan-2-yl)methanamine synthase: CWB41_06070.

[Further reactions]
  Demethylmenaquinol => Menaquinol. Demethylmenaquinol + S-Adenosyl-L-methionine <=> Menaquinol + S-Adenosyl-L-homocysteine (R09736, EC 2.1.1.163). Catalysed by demethylmenaquinone methyltransferase / 2-methoxy-6-polyprenyl-1,4-benzoquinol methylase: CWB41_02075.
  Coproporphyrin III => Fe-coproporphyrin III. Fe-coproporphyrin III + 2 H+ <=> Coproporphyrin III + Fe2+ (R11329, EC 4.99.1.9). Catalysed by protoporphyrin/coproporphyrin ferrochelatase: CWB41_01375.
  Glycine => 5-Aminolevulinate. Succinyl-CoA + Glycine <=> 5-Aminolevulinate + CoA + CO2 (R00830, EC 2.3.1.37). Catalysed by 5-aminolevulinate synthase: hemA (CWB41_03490).
  Sirohydrochlorin => Siroheme. Siroheme + 2 H+ <=> Fe2+ + Sirohydrochlorin (R02864, EC 4.99.1.4). Catalysed by uroporphyrin-III C-methyltransferase / precorrin-2 dehydrogenase / sirohydrochlorin ferrochelatase: CWB41_09015.
  6-(Hydroxymethyl)-7,8-dihydropterin => Dihydropteroate. 6-(Hydroxymethyl)-7,8-dihydropterin + 4-Aminobenzoate <=> Dihydropteroate + H2O (R03066, EC 2.5.1.15). Catalysed by dihydropteroate synthase: folP (CWB41_02525).
  6-Hydroxymethyl-7,8-dihydropterin diphosphate => Dihydropteroate. 6-Hydroxymethyl-7,8-dihydropterin diphosphate + 4-Aminobenzoate <=> Diphosphate + Dihydropteroate (R03067, EC 2.5.1.15). Catalysed by dihydropteroate synthase: folP.
  Dihydropteroate => Dihydrofolate. ATP + Dihydropteroate + L-Glutamate <=> ADP + Orthophosphate + Dihydrofolate (R02237, EC 6.3.2.12, 6.3.2.17). Catalysed by dihydrofolate synthase / folylpolyglutamate synthase: CWB41_08970.
  Dihydrofolate <=> Tetrahydrofolate. Tetrahydrofolate + NAD+ <=> Dihydrofolate + NADH + H+ (R00936, EC 1.5.1.3). Catalysed by dihydrofolate reductase: CWB41_06710.
  Dihydrofolate <=> Tetrahydrofolate. Tetrahydrofolate + NADP+ <=> Dihydrofolate + NADPH + H+ (R00939, EC 1.5.1.3). Catalysed by dihydrofolate reductase: CWB41_06710.
  D-Glucose 1-phosphate => UDP-glucose. UTP + D-Glucose 1-phosphate <=> Diphosphate + UDP-glucose (R00289, EC 2.7.7.9). Catalysed by UTP--glucose-1-phosphate uridylyltransferase: galU (CWB41_01390).
  UDP-glucose => UDP-glucuronate. UDP-glucose + H2O + 2 NAD+ <=> UDP-glucuronate + 2 NADH + 2 H+ (R00286, EC 1.1.1.22). Catalysed by UDPglucose 6-dehydrogenase: CWB41_07320, CWB41_08740.
  8-Amino-7-(carboxyamino)nonanoate => Dethiobiotin. 8-Amino-7-(carboxyamino)nonanoate + ATP <=> Dethiobiotin + ADP + Orthophosphate (R12934, EC 6.3.3.3). Catalysed by dethiobiotin synthetase: bioD.
  Chorismate => 4-Amino-4-deoxychorismate. Chorismate + L-Glutamine <=> 4-Amino-4-deoxychorismate + L-Glutamate (R01716, EC 2.6.1.85). Catalysed by para-aminobenzoate synthetase component II: CWB41_00650; para-aminobenzoate synthetase component I: pabB (CWB41_00655).
  Phylloquinone => Phylloquinol. Phylloquinone + NADH + H+ <=> Phylloquinol + NAD+ (R03816, EC 1.6.5.2). Catalysed by NAD(P)H dehydrogenase (quinone): CWB41_09740; NAD(P)H dehydrogenase (quinone): CWB41_03415.
  Heme => Heme O. Heme + H2O + trans,trans-Farnesyl diphosphate <=> Heme O + Diphosphate (R07411, EC 2.5.1.141). Catalysed by heme o synthase: CWB41_09845.
  Heme O => Heme A. Heme O + H2O + 2 Acceptor <=> Heme A + 2 Reduced acceptor (R07412, EC 1.17.99.9). Catalysed by heme a synthase: CWB41_12690.
  GTP => 7,8-Dihydroneopterin 3'-triphosphate. GTP + H2O <=> 7,8-Dihydroneopterin 3'-triphosphate + Formate (R00424, EC 3.5.4.16). Catalysed by GTP cyclohydrolase IA: folE (CWB41_10470).
  7,8-Dihydroneopterin 3'-triphosphate => 6-Pyruvoyltetrahydropterin. 7,8-Dihydroneopterin 3'-triphosphate <=> 6-Pyruvoyltetrahydropterin + Triphosphate (R04286, EC 4.2.3.12). Catalysed by 6-pyruvoyltetrahydropterin/6-carboxytetrahydropterin synthase: queD (CWB41_09025).
  4-Methyl-5-(2-phosphooxyethyl)thiazole + 4-Amino-5-hydroxymethyl-2-methylpyrimidine diphosphate => Thiamin monophosphate. 4-Amino-5-hydroxymethyl-2-methylpyrimidine diphosphate + 4-Methyl-5-(2-phosphooxyethyl)thiazole <=> Diphosphate + Thiamin monophosphate (R03223, EC 2.5.1.3). Catalysed by thiamine-phosphate pyrophosphorylase: CWB41_09075, CWB41_09135.
  Menaquinone => Menaquinol. Menaquinone + H+ + NADH <=> Menaquinol + NAD+ (R02964, EC 1.6.5.2). Catalysed by NAD(P)H dehydrogenase (quinone): CWB41_09740; NAD(P)H dehydrogenase (quinone): CWB41_03415.
  NAD+ => NADP+. ATP + NAD+ <=> ADP + NADP+ (R00104, EC 2.7.1.23). Catalysed by NAD+ kinase: CWB41_15465.
  Dihydrofolate <=> Folate. Dihydrofolate + NAD+ <=> Folate + NADH + H+ (R02235, EC 1.5.1.3). Catalysed by dihydrofolate reductase: CWB41_06710.
  Folate => Tetrahydrofolate. Tetrahydrofolate + 2 NAD+ <=> Folate + 2 NADH + 2 H+ (R00937, EC 1.5.1.3). Catalysed by dihydrofolate reductase: CWB41_06710.
  Tetrahydrofolate <=> THF-L-glutamate. ATP + Tetrahydrofolate + L-Glutamate <=> ADP + Orthophosphate + THF-L-glutamate (R00942, EC 6.3.2.17). Catalysed by dihydrofolate synthase / folylpolyglutamate synthase: CWB41_08970.
  Folate => Tetrahydrofolate. Tetrahydrofolate + 2 NADP+ <=> Folate + 2 NADPH + 2 H+ (R00940, EC 1.5.1.3). Catalysed by dihydrofolate reductase: CWB41_06710.
  Dihydrofolate <=> Folate. Dihydrofolate + NADP+ <=> Folate + NADPH + H+ (R02236, EC 1.5.1.3). Catalysed by dihydrofolate reductase: CWB41_06710.
  UDP-glucuronate <=> UDP-D-galacturonate (R01385, EC 5.1.3.6). Catalysed by UDP-glucuronate 4-epimerase: CWB41_03500, CWB41_07315.
  4-Amino-5-hydroxymethyl-2-methylpyrimidine => 4-Amino-2-methyl-5-(phosphooxymethyl)pyrimidine. ATP + 4-Amino-5-hydroxymethyl-2-methylpyrimidine <=> ADP + 4-Amino-2-methyl-5-(phosphooxymethyl)pyrimidine (R03471, EC 2.7.1.49). Catalysed by hydroxymethylpyrimidine/phosphomethylpyrimidine kinase: thiD.
  Enzyme N6-(dihydrolipoyl)lysine <=> Enzyme N6-(lipoyl)lysine. Enzyme N6-(dihydrolipoyl)lysine + NAD+ <=> Enzyme N6-(lipoyl)lysine + NADH + H+ (R07618, EC 1.8.1.4). Catalysed by dihydrolipoyl dehydrogenase: lpdA (CWB41_04240), CWB41_06230, lpdA (CWB41_14365).
  L-Methionine => S-Adenosyl-L-methionine. Orthophosphate + Diphosphate + S-Adenosyl-L-methionine <=> ATP + L-Methionine + H2O (R00177, EC 2.5.1.6). Catalysed by S-adenosylmethionine synthetase: CWB41_03970.
  Cob(I)alamin => Cobamide coenzyme. ATP + Cob(I)alamin <=> Triphosphate + Cobamide coenzyme (R01492, EC 2.5.1.17). Catalysed by cob(I)alamin adenosyltransferase: CWB41_06420; cob(I)alamin adenosyltransferase: cobO.
  7,8-Dihydromethanopterin => 5,6,7,8-Tetrahydromethanopterin. 5,6,7,8-Tetrahydromethanopterin + NADP+ <=> 7,8-Dihydromethanopterin + H+ + NADPH (R03388, EC 1.5.1.47). Catalysed by dihydromethanopterin reductase: CWB41_14515.
  5,6,7,8-Tetrahydromethanopterin => Tetrahydrosarcinapterin. ATP + 5,6,7,8-Tetrahydromethanopterin + L-Glutamate <=> ADP + Orthophosphate + Tetrahydrosarcinapterin (R09594, EC 6.3.2.33). Catalysed by tetrahydromethanopterin:alpha-L-glutamate ligase: CWB41_06050.
  L-Cysteine => [Enzyme]-S-sulfanylcysteine. [Enzyme]-cysteine + L-Cysteine <=> [Enzyme]-S-sulfanylcysteine + L-Alanine (R07460, EC 2.8.1.7). Catalysed by cysteine desulfurase: nifS (CWB41_08165), CWB41_13010.
  Reduced FMN => Dimethylbenzimidazole. Reduced FMN + Oxygen <=> Dimethylbenzimidazole + D-Erythrose 4-phosphate + H2O (R09083, EC 1.13.11.79). Catalysed by 5,6-dimethylbenzimidazole synthase: bluB (CWB41_07395).
  7,8-Dihydrobiopterin => Tetrahydrobiopterin. Tetrahydrobiopterin + NADP+ <=> 7,8-Dihydrobiopterin + NADPH + H+ (R11765, EC 1.5.1.3). Catalysed by dihydrofolate reductase: CWB41_06710.
  THF-polyglutamate <=> THF-polyglutamate. ATP + THF-polyglutamate(n) + L-Glutamate <=> ADP + Orthophosphate + THF-polyglutamate(n+1) (R04241, EC 6.3.2.17). Catalysed by dihydrofolate synthase / folylpolyglutamate synthase: CWB41_08970.

[Other genes on the map]
  folK (CWB41_02520): 2-amino-4-hydroxy-6-hydroxymethyldihydropteridine diphosphokinase [K00950; EC 2.7.6.3]

[Modules complete in this genome]
  Adenine ribonucleotide biosynthesis, IMP => ADP,ATP (M00049)
  Pyrimidine ribonucleotide biosynthesis, UMP => UDP/UTP,CDP/CTP (M00052)
  C1-unit interconversion, prokaryotes (M00140)
  NAD biosynthesis, aspartate => quinolinate => NAD (M00115)
  Glutathione biosynthesis, glutamate => glutathione (M00118)
  Coenzyme A biosynthesis, pantothenate => CoA (M00120)
  Biotin biosynthesis, pimeloyl-ACP/CoA => biotin (M00123)
  Lipoic acid biosynthesis, plants and bacteria, octanoyl-ACP => dihydrolipoyl-E2/H (M00881)
  Molybdenum cofactor biosynthesis, GTP => molybdenum cofactor (M00880)
  Cobalamin biosynthesis, aerobic, uroporphyrinogen III => precorrin 2 => cobyrinate a,c-diamide (M00925)
